AGORA2 Enterococcus faecalis RMC65: Reactions with no subsystem
Organism: Enterococcus faecalis RMC65
11 reactions and 10 genes.

1. ATP synthase (four protons for one ATP) (ATPS4), EC 3.6.3.14
   ADP [cytosol] + 4 H+ [extracellular space] + phosphate [cytosol] -> ATP [cytosol] + H2O [cytosol] + 3 H+ [cytosol]
   Genes: unknown gene and WOM_RS14090 and unknown gene and WOM_RS14085 and unknown gene and WOM_RS14095 and unknown gene and WOM_RS14075 and WOM_RS14080

2. cytochrome oxidase bd (ubiquinol-8: 2 protons) (CYTBD), EC 1.10.3.14
   2 H+ [cytosol] + 0.5 O2 [cytosol] + Ubiquinol-8 [cytosol] -> H2O [cytosol] + 2 H+ [extracellular space] + Ubiquinone-8 [cytosol]
   Genes: 1169308.3.1799_19.peg or 1169308.3.1800.peg

3. frdo (FRDO), EC 1.18.1.2
   Reduced ferredoxin + NADP+ -> Oxidized ferredoxin + H+ + NADPH  (cytosol)

4. hydrogenase (ubiquinone-8: 2 protons) (HYD1), EC 1.12.99.6
   Hydrogen [cytosol] + 2 H+ [cytosol] + Ubiquinone-8 [cytosol] -> 2 H+ [extracellular space] + Ubiquinol-8 [cytosol]
   Genes: unknown genes and WOM_RS12525 and unknown genes

5. NADH dehydrogenase (ubiquinone-8 ) (NADH5), EC 1.6.5.3
   H+ + NADH + Ubiquinone-8 -> NAD+ + Ubiquinol-8  (cytosol)
   Genes: WOM_RS05185 or WOM_RS12495

6. cytochrome oxidase bd (menaquinol-8: 2 protons) (CYTBD2), EC 1.10.3.12
   2 H+ [cytosol] + Menaquinol 8 [cytosol] + 0.5 O2 [cytosol] -> H2O [cytosol] + 2 H+ [extracellular space] + Menaquinone 8 [cytosol]
   Genes: 1169308.3.1799_19.peg or 1169308.3.1800.peg

7. NADH dehydrogenase (menaquinone-8 & 0 protons) (NADH10), EC 1.6.5.3
   H+ + Menaquinone 8 + NADH -> Menaquinol 8 + NAD+  (cytosol)
   Genes: WOM_RS12495 or WOM_RS05185

8. Trimethylamine N-oxide reductase (menaquinol 8) (TMAOR1), EC 1.6.6.9
   H+ + Menaquinol 8 + Trimethylamine N-oxide -> H2O + Menaquinone 8 + trimethylamine  (cytosol)

9. bio1
   0.0079397 10-Formyltetrahydrofolate + 0.0079397 2-Demethylmenaquinone 8 + 0.0079397 5-Methyltetrahydrofolate + 0.0079397 acyl carrier protein + 0.0018061 Peptidoglycan polymer (n subunits) + 0.0079397 Adenosylcobalamin + 0.0018061 Anteisoheptadecanoyllipoteichoic acid (n=24), linked, unsubstituted + 0.0018061 Anteisoheptadecanoyllipoteichoic acid (n=24), linked, N-acetyl-D-glucosamine + 0.0018061 Anteisoheptadecanoyllipoteichoic acid (n=24), linked, D-alanine substituted + 0.0018061 Anteisoheptadecanoyllipoteichoic acid (n=24), linked, glucose substituted + 0.26756 L-alanine + 0.0079397 S-Adenosyl-L-methionine + 0.1934 L-arginine + 0.14833 L-asparagine + 0.14833 L-aspartate + 41.2914 ATP + 0.0079397 calcium(2+) + 0.0079397 Chloride + 0.0085871 cardiolipin (tetraoctadecanoyl, n-C18:0) + 0.0085871 cardiolipin (14-methyl-hexadecanoyl, anteiso-C17) + 0.0085871 cardiolipin (15-methyl-hexadecanoyl, iso-C17) + 0.0079397 CoA + 0.0079397 Co2+ + 0.026124 CTP + 0.0079397 Cu2+ + 0.056954 L-cysteine + 0.016771 dATP + 0.010106 dCTP + 0.010106 dGTP + DNA replication + 0.016771 dTTP + 0.0079397 FAD + 0.0079397 Fe2+ + 0.0079397 Fe3+ + 0.261 L-glutamine + 0.261 L-glutamate + 0.40933 Glycine + 0.0018061 glycerol teichoic acid (n=45), linked, unsubstituted + 0.0018061 glycerol teichoic acid (n=45), linked, D-ala substituted + 0.0018061 glycerol teichoic acid (n=45), linked, glucose substituted + 0.0079397 Reduced glutathione + 0.042403 GTP + 41.257 H+ + 0.081948 L-histidine + 0.0018061 Isoheptadecanoyllipoteichoic acid (n=24), linked, unsubstituted + 0.0018061 Isoheptadecanoyllipoteichoic acid (n=24), linked, N-acetyl-D-glucosamine + 0.0018061 Isoheptadecanoyllipoteichoic acid (n=24), linked, D-alanine substituted + 0.0018061 Isoheptadecanoyllipoteichoic acid (n=24), linked, glucose substituted + 0.27043 L-isoleucine + 0.0079397 potassium + 0.34746 L-leucine + 0.3237 L-lysine + 0.1135 L-methionine + 0.0079397 magnesium + 0.0079397 Mn2+ + 0.0079397 Menaquinone 8 + 0.0079397 NAD+ + 0.0079397 NADP+ + 0.0085871 phosphatidylethanolamine (dioctadecanoyl, n-C18:0) + 0.0085871 Phosphatidylethanolamine (14-methyl-hexadecanoyl, anteiso-C17) + 0.0085871 Phosphatidylethanolamine (15-methyl-hexadecanoyl, iso-C17) + 0.0085871 Phosphatidylglycerol (dioctadecanoyl, n-C18:0) + 0.0085871 Phosphatidylglycerol (14-methyl-hexadecanoyl, anteiso-C17) + 0.0085871 Phosphatidylglycerol (15-methyl-hexadecanoyl, iso-C17) + 0.17619 L-phenylalanine + 0.0079397 Protoheme + 0.16103 L-proline + Protein biosynthesis + 0.0079397 Putrescine + 0.0079397 Pyridoxal 5-phosphate + 0.0079397 Ubiquinone-8 + 0.0079397 Riboflavin + RNA transcription + 0.21675 L-serine + 0.0079397 Siroheme + 0.0079397 sulfate + 0.0079397 Spermidine + 0.0018061 Stearoyllipoteichoic acid (n=24), linked, unsubstituted + 0.0018061 Stearoyllipoteichoic acid (n=24), linked, N-acetyl-D-glucosamine + 0.0018061 Stearoyllipoteichoic acid (n=24), linked, D-alanine substituted + 0.0018061 Stearoyllipoteichoic acid (n=24), linked, glucose substituted + 0.0018061 minor teichoic acid (acetylgalactosamine glucose phosphate, n=30) + 0.0079397 5,6,7,8-Tetrahydrofolate + 0.0079397 Thiamine diphosphate + 0.18684 L-threonine + 0.054496 L-tryptophan + 0.11104 L-tyrosine + 0.0018061 Undecaprenyl diphosphate + 0.028225 UTP + 0.30772 L-valine + 0.0079397 Zinc -> 0.0072242 Peptidoglycan polymer (n-1 subunits) + 41.257 ADP + 0.0079397 apoprotein + Produced biomass + 0.0079397 Cobinamide + 0.0079397 5,6-Dimethylbenzimidazole + 45.354 H2O + 41.2491 phosphate + 0.1849 Diphosphate  (cytosol)

10. NADH dehydrogenase (demethylmenaquinone-8 & 0 protons) (NADH9), EC 1.6.5.3
   2-Demethylmenaquinone 8 + H+ + NADH -> 2-Demethylmenaquinol 8 + NAD+  (cytosol)
   Genes: WOM_RS05185 or WOM_RS12495

11. Trimethylamine N-oxide reductase (demethylmenaquinol 8) (TMAOR2), EC 1.6.6.9
   2-Demethylmenaquinol 8 + H+ + Trimethylamine N-oxide -> 2-Demethylmenaquinone 8 + H2O + trimethylamine  (cytosol)